# De Novo Triacylglycerol Biosynthesis TG(a-21:0/12:0/a-17:0) (SMP0106669, PW107710)

Organism: Rattus norvegicus
Category: Metabolic

## Reactions and transport
1. NADH + Dihydroxyacetone phosphate + Hydrogen Ion => NAD + Glycerol 3-phosphate; enzyme: Glycerol-3-phosphate dehydrogenase [NAD(+)], cytoplasmic (Gpd1l)
2. Anteisoheneicosanoyl-CoA + Glycerol 3-phosphate => Coenzyme A + LPA(a-21:0/0:0); enzyme: Glycerol-3-phosphate acyltransferase 2, mitochondrial (Gpat2)
3. Transport: LPA(a-21:0/0:0) [Mitochondrial Outer Membrane] => LPA(a-21:0/0:0) [Endoplasmic Reticulum Membrane]
4. Lauroyl-CoA + LPA(a-21:0/0:0) => Coenzyme A + PA(a-21:0/12:0); enzyme: 1-acylglycerol-3-phosphate O-acyltransferase 1
5. PA(a-21:0/12:0) + Water => DG(a-21:0/12:0/0:0) + Phosphate; enzyme: Lipin 2
6. DG(a-21:0/12:0/0:0) + Anteisoheptadecanoyl-CoA => Coenzyme A + TG(a-21:0/12:0/a-17:0); enzyme: Diacylglycerol O-acyltransferase (Dgat1)

## Linked pathways
Glycolysis via Dihydroxyacetone phosphate

## Proteins
Glycerol-3-phosphate dehydrogenase [NAD(+)] (Gpd1l, D3ZAP9); Glycerol-3-phosphate acyltransferase 2, mitochondrial (Gpat2, D3ZI76); 1-acylglycerol-3-phosphate O-acyltransferase 1; Lipin 2; Diacylglycerol O-acyltransferase 1 (Dgat1, Q9ERM3)

## Metabolites
Anteisoheneicosanoyl-CoA; Anteisoheptadecanoyl-CoA; Coenzyme A; DG(a-21:0/12:0/0:0); Dihydroxyacetone phosphate; Glycerol 3-phosphate; Hydrogen Ion; LPA(a-21:0/0:0); Lauroyl-CoA; NAD; NADH; PA(a-21:0/12:0); Phosphate; TG(a-21:0/12:0/a-17:0); Water

## Description
A triglyceride (TG, triacylglycerol, TAG, or triacylglyceride) is an ester derived from glycerol and three fatty acids. Triglycerides are the main constituents of body fat in humans and other animals, as well as vegetable fat. They are also present in the blood to enable the bidirectional transference of adipose fat and blood glucose from the liver, and are a major component of human skin oils (Wikipedia). De novo biosynthesis of triglycerides is also known as the phosphatidic acid pathway, and it is mainly associated with the liver and adipose tissue. All membrane-localized enzymes are coloured dark green in the image. First, dihydroxyacetone phosphate (or glycerone phosphate) from glycolysis is used by the cytosolic enzyme glycerol-3-phosphate dehydrogenase [NAD(+)] to synthesize sn-glycerol 3-phosphate. Second, the mitochondrial outer membrane enzyme glycerol-3-phosphate acyltransferase esterifies an acyl-group to the sn-1 position of sn-glycerol 3-phosphate to form 1-acyl-sn-glycerol 3-phosphate (lysophosphatidic acid or LPA). The next three steps are localized to the endoplasmic reticulum membrane. The enzyme 1-acyl-sn-glycerol-3-phosphate acyltransferase converts LPA into phosphatidic acid (1,2-diacyl-sn-glycerol 3-phosphate) by esterifying an acyl-group to the sn-2 position of the glycerol backbone. Next, magnesium-dependent phosphatidate phosphatase catalyzes the conversion of phosphatidic acid into diacylglycerol. Last, the enzyme diacylglycerol O-acyltransferase synthesizes triacylglycerol from diacylglycerol and a fatty acyl-CoA.